Path2Models BMID000000142360: Biosynthesis of unsaturated fatty acids
Organism: Bacillus cereus FRI-35
6 reactions and 13 genes.
The model assigns no subsystems; reactions are grouped by the KEGG pathway of their KEGG reaction, so a group may be only a fragment of its pathway. Arrows are two-way because the pipeline did not curate directions.

reaction | equation | compartment | EC | gene rule | PMID
MNXR1839_i: R07765 | H(+) + NADH(2-) + (2E)-Octadecenoyl-[acp] <=> Octadecanoyl-[acyl-carrier protein] + NAD(+) | intracellular | 1.3.1.93 | BCK_02255 | -
MNXR148_i: R07764 | H2O + (2E)-Octadecenoyl-[acp] <=> 3-Hydroxyoctadecanoyl-[acp] | intracellular | 4.2.1.134 | BCK_08970 or BCK_20380 | -
MNXR192_i: R07763 | H(+) + 3-Oxostearoyl-[acp] + NADPH <=> 3-Hydroxyoctadecanoyl-[acp] + NADP(+) | intracellular | 1.1.1.100 | BCK_07040 or BCK_12090 or BCK_15995 or BCK_16315 or BCK_17485 or BCK_18490 or BCK_24740 | -
MNXR60504_i: R07759 | H(+) + 3-oxooctadecanoyl-CoA(4-) + NADPH <=> 3-hydroxyoctadecanoyl-CoA(4-) + NADP(+) | intracellular | 1.1.1.-, 1.1.1.211, 1.1.1.330 | BCK_07040 or BCK_12090 or BCK_15995 or BCK_16315 or BCK_17485 or BCK_18490 or BCK_24740 | -
MNXR36453_i: R07762 | CO(2) + 3-Oxostearoyl-[acp] + holo-[acyl-carrier protein] <=> carboxyacetyl-[acyl-carrier protein] + palmitoyl-[acyl-carrier protein] | intracellular | 2.3.1.179, 2.3.1.199, 2.3.1.41 | BCK_02465 | -
MNXR1988_i: Palmitoyl-CoA hydrolase | H2O + palmitoyl-CoA <=> H(+) + palmitate + CoA | intracellular | 3.1.2.2, 3.1.2.22 | BCK_02870 or BCK_12600 | -